Fructose and mannose metabolism in Helicobacter pylori J99
Subsystem of 85963.7 (emmamglass/PATHGENN), a genome-scale metabolic model of Helicobacter pylori J99. It holds 7 reactions and 7 genes.
The model file names no subsystems; reactions are grouped by the subsystem or pathway that their identifiers have in BiGG, VMH, KEGG or MetaCyc, so a group may be only a fragment of its pathway.
The model names genes by KEGG entries, such as hpj:jhp_0037. These are probably homologs, not this organism's own genes.

reaction | equation | compartment | EC | gene rule | PMID
Mannose-1-Phosphate Guanylyltransferase | D-Mannose1-phosphate + GTP => PPi + GDP-mannose | cytosol | 2.7.7.13 | hpj:jhp_0037 | -
GDP-D-mannose 4,6-dehydratase | GDP-mannose => GDP-4-dehydro-D-rhamnose + H2O | cytosol | 4.2.1.47 | hpj:jhp_0038 | -
GDP-L-fucose synthase | NADPH + H+ + GDP-4-dehydro-D-rhamnose <=> GDP-L-fucose + NADP | cytosol | 1.1.1.271 | hpj:jhp_0039 | -
D-Allose-6-Phosphate Aldose-Ketose-Isomerase | D-Allose 6-phosphate <=> Allulose 6-phosphate | cytosol | 5.3.1.- | hpj:jhp_0521 | -
D-Fructose 1-phosphate D-glyceraldehyde-3-phosphate-lyase | D-fructose-1-phosphate <=> D-Glyceraldehyde + Glycerone-phosphate | cytosol | 4.1.2.13 | hpj:jhp_0162 | -
L-Fuculose-1-Phosphate Lactaldehyde-Lyase | L-Fuculose1-phosphate <=> L-Lactaldehyde + Glycerone-phosphate | cytosol | 4.1.2.17 | hpj:jhp_0104 | -
D-Mannose 6-phosphate 1,6-phosphomutase | D-Mannose1-phosphate <=> D-mannose-6-phosphate | cytosol | 5.4.2.8 | hpj:jhp_1196 | -